# Microbial metabolism in diverse environments - Mycolicibacterium parafortuitum (part 2 of 2)
KEGG pathway mpat01120
Organism: Mycolicibacterium parafortuitum (Prokaryotes > Bacteria > Actinomycetota > Mycolicibacterium)
Projected from a reference pathway through KEGG orthologs, so not all of it need apply to this organism.
Only part of this genome's gene assignments is listed here.

## Further reactions
* Phosphoenolpyruvate <=> Enolpyruvoyl-2-diphospho-5'-guanosine. Phosphoenolpyruvate + GTP <=> Enolpyruvoyl-2-diphospho-5'-guanosine + Diphosphate (R12646, EC 2.7.7.105). Catalysed by 2-phospho-L-lactate/phosphoenolpyruvate guanylyltransferase: cofC.
* Enolpyruvoyl-2-diphospho-5'-guanosine + 7,8-Didemethyl-8-hydroxy-5-deazariboflavin <=> Dehydro coenzyme F420-0. Enolpyruvoyl-2-diphospho-5'-guanosine + 7,8-Didemethyl-8-hydroxy-5-deazariboflavin <=> GMP + Dehydro coenzyme F420-0 (R12648, EC 2.7.8.28). Catalysed by LPPG:FO 2-phospho-L-lactate transferase: cofD.
* Dehydro coenzyme F420-0 <=> Coenzyme F420-0. Coenzyme F420-0 + FMN <=> Dehydro coenzyme F420-0 + Reduced FMN (R12720, EC 1.3.8.17). Catalysed by dehydro coenzyme F420 reductase / coenzyme F420-0:L-glutamate ligase / coenzyme F420-1:gamma-L-glutamate ligase: fbiB.
* Pyruvate <=> Acetyl-CoA. Pyruvate + CoA + NAD+ <=> Acetyl-CoA + CO2 + NADH + H+ (R00209, EC 1.2.1.104). Catalysed by pyruvate dehydrogenase E1 component: aceE (MPNTM1_03384); dihydrolipoyl dehydrogenase: lpdA (MPNTM1_00599); pyruvate dehydrogenase E2 component (dihydrolipoyllysine-residue acetyltransferase): sucB (MPNTM1_03427).
* Pyruvate + Succinate semialdehyde <=> 2,4-Dihydroxyhept-2-enedioate. Succinate semialdehyde + Pyruvate <=> 2,4-Dihydroxyhept-2-enedioate (R01647, EC 4.1.2.52). Catalysed by 4-hydroxy-2-oxoheptanedioate aldolase: MPNTM1_04789.
* 4-Methylcatechol <=> 3-Methyl-cis,cis-hexadienedioate. 4-Methylcatechol + Oxygen <=> 3-Methyl-cis,cis-hexadienedioate (R05299, EC 1.13.11.1). Catalysed by catechol 1,2-dioxygenase: catA.
* Oxaloacetate <=> Phosphoenolpyruvate. GTP + Oxaloacetate <=> GDP + Phosphoenolpyruvate + CO2 (R00431, EC 4.1.1.32). Catalysed by phosphoenolpyruvate carboxykinase (GTP): pckG (MPNTM1_00977).
* Oxaloacetate <=> Phosphoenolpyruvate. ITP + Oxaloacetate <=> IDP + Phosphoenolpyruvate + CO2 (R00726, EC 4.1.1.32). Catalysed by phosphoenolpyruvate carboxykinase (GTP): pckG.
* L-Glutamate <=> L-Glutamine. 2 L-Glutamate + NADP+ <=> L-Glutamine + 2-Oxoglutarate + NADPH + H+ (R00114, EC 1.4.1.13). Catalysed by glutamate synthase (NADPH) small chain: MPNTM1_04211.
* L-Glutamate <=> 2-Oxoglutarate. L-Glutamate + NAD+ + H2O <=> 2-Oxoglutarate + Ammonia + NADH + H+ (R00243, EC 1.4.1.2). Catalysed by glutamate dehydrogenase: gdh (MPNTM1_03127).
* 2-Oxoglutarate <=> Succinyl-CoA. 2-Oxoglutarate + CoA + NAD+ <=> Succinyl-CoA + CO2 + NADH + H+ (R08549, EC 1.2.1.105). Catalysed by dihydrolipoyl dehydrogenase: lpdA; multifunctional 2-oxoglutarate metabolism enzyme: kgd (MPNTM1_02773).
* 4-Aminobutanoate <=> Succinate semialdehyde. 4-Aminobutanoate + 2-Oxoglutarate <=> Succinate semialdehyde + L-Glutamate (R01648, EC 2.6.1.19). Catalysed by 4-aminobutyrate aminotransferase / (S)-3-amino-2-methylpropionate transaminase / 5-aminovalerate transaminase: gabT_1, gabT_2.
* L-Glutamate <=> L-Glutamyl-tRNA(Glu). tRNA(Glu) + L-Glutamate + ATP <=> L-Glutamyl-tRNA(Glu) + Diphosphate + AMP (R05578, EC 6.1.1.17). Catalysed by glutamyl-tRNA synthetase: gltX_1 (MPNTM1_01678), gltX_2 (MPNTM1_04925).
* L-Glutamyl-tRNA(Glu) <=> (S)-4-Amino-5-oxopentanoate. L-Glutamyl-tRNA(Glu) + NADPH + H+ <=> (S)-4-Amino-5-oxopentanoate + tRNA(Glu) + NADP+ (R04109, EC 1.2.1.70). Catalysed by glutamyl-tRNA reductase: hemA (MPNTM1_00554).
* (S)-4-Amino-5-oxopentanoate <=> 5-Aminolevulinate. 5-Aminolevulinate <=> (S)-4-Amino-5-oxopentanoate (R02272, EC 5.4.3.8). Catalysed by glutamate-1-semialdehyde 2,1-aminomutase: hemL (MPNTM1_00539).
* 5-Aminolevulinate <=> Porphobilinogen. 2 5-Aminolevulinate <=> Porphobilinogen + 2 H2O (R00036, EC 4.2.1.24). Catalysed by porphobilinogen synthase: hemB (MPNTM1_00551).
* Porphobilinogen <=> Hydroxymethylbilane. 4 Porphobilinogen + H2O <=> Hydroxymethylbilane + 4 Ammonia (R00084, EC 2.5.1.61). Catalysed by hydroxymethylbilane synthase: hemC (MPNTM1_00553).
* Hydroxymethylbilane <=> Uroporphyrinogen III. Hydroxymethylbilane <=> Uroporphyrinogen III + H2O (R03165, EC 4.2.1.75). Catalysed by uroporphyrinogen-III synthase: MPNTM1_00906; uroporphyrinogen III methyltransferase / synthase: hemD (MPNTM1_00552).
* Uroporphyrinogen III <=> Precorrin 2. 2 S-Adenosyl-L-methionine + Uroporphyrinogen III <=> 2 S-Adenosyl-L-homocysteine + Precorrin 2 (R03194, EC 2.1.1.107). Catalysed by uroporphyrin-III C-methyltransferase / precorrin-2 dehydrogenase / sirohydrochlorin ferrochelatase: cobA (MPNTM1_04728); uroporphyrinogen III methyltransferase / synthase: hemD.
* Precorrin 2 <=> Sirohydrochlorin. Precorrin 2 + NAD+ <=> Sirohydrochlorin + NADH + H+ (R03947, EC 1.3.1.76). Catalysed by uroporphyrin-III C-methyltransferase / precorrin-2 dehydrogenase / sirohydrochlorin ferrochelatase: cobA.
* Isocitrate <=> Glyoxylate. Isocitrate <=> Succinate + Glyoxylate (R00479, EC 4.1.3.1). Catalysed by isocitrate/methylisocitrate lyase: aceA_1, aceA_2.
* D-Fructose 6-phosphate <=> D-Erythrose 4-phosphate. D-Fructose 6-phosphate + Orthophosphate <=> Acetyl phosphate + D-Erythrose 4-phosphate + H2O (R00761, EC 4.1.2.22). Catalysed by xylulose-5-phosphate/fructose-6-phosphate phosphoketolase: MPNTM1_03878.
* D-Fructose 6-phosphate <=> D-Fructose 1,6-bisphosphate. Diphosphate + D-Fructose 6-phosphate <=> Orthophosphate + D-Fructose 1,6-bisphosphate (R00764, EC 2.7.1.90). Catalysed by ATP-dependent phosphofructokinase / diphosphate-dependent phosphofructokinase: pfkA.
* D-Ribose 5-phosphate <=> 5-Phospho-alpha-D-ribose 1-diphosphate. ATP + D-Ribose 5-phosphate <=> AMP + 5-Phospho-alpha-D-ribose 1-diphosphate (R01049, EC 2.7.6.1). Catalysed by ribose-phosphate pyrophosphokinase: prs (MPNTM1_02478).
* L-Serine <=> 5,10-Methylenetetrahydromethanopterin. L-Serine + 5,6,7,8-Tetrahydromethanopterin <=> 5,10-Methylenetetrahydromethanopterin + Glycine + H2O (R09099, EC 2.1.2.1). Catalysed by glycine hydroxymethyltransferase: glyA.
* 2-Phospho-D-glycerate <=> 3-Phospho-D-glycerate (R01518, EC 5.4.2.11). Catalysed by 2,3-bisphosphoglycerate-dependent phosphoglycerate mutase: gpmA (MPNTM1_00569).
* alpha-D-Glucose 6-phosphate <=> beta-D-Fructose 6-phosphate (R02740, EC 5.3.1.9). Catalysed by glucose-6-phosphate isomerase: pgi.
* 3,4-Dihydroxybenzoate <=> 3-Carboxy-cis,cis-muconate. 3,4-Dihydroxybenzoate + Oxygen <=> 3-Carboxy-cis,cis-muconate (R01631, EC 1.13.11.3). Catalysed by protocatechuate 3,4-dioxygenase, alpha subunit: pcaG (MPNTM1_05395); protocatechuate 3,4-dioxygenase, beta subunit: pcaH (MPNTM1_05396).
* D-Gluconic acid <=> 6-Phospho-D-gluconate. ATP + D-Gluconic acid <=> ADP + 6-Phospho-D-gluconate (R01737, EC 2.7.1.12). Catalysed by gluconokinase: aroK_1 (MPNTM1_01338).
* L-Aspartate 4-semialdehyde <=> (2S,4S)-4-Hydroxy-2,3,4,5-tetrahydrodipicolinate. L-Aspartate 4-semialdehyde + Pyruvate <=> (2S,4S)-4-Hydroxy-2,3,4,5-tetrahydrodipicolinate + H2O (R10147, EC 4.3.3.7). Catalysed by 4-hydroxy-tetrahydrodipicolinate synthase: dapA_1 (MPNTM1_04684), dapA_2 (MPNTM1_05052).
* Xanthine <=> Urate. Xanthine + NAD+ + H2O <=> Urate + NADH + H+ (R02103, EC 1.17.1.4). Catalysed by xanthine dehydrogenase YagS FAD-binding subunit: MPNTM1_00775.
* Allantoate <=> (S)-Ureidoglycolate + Urea. Allantoate + H2O <=> (S)-Ureidoglycolate + Urea (R02422, EC 3.5.3.4). Catalysed by allantoicase: alc (MPNTM1_01861).
* Urea <=> HCO3- + Ammonia. Urea + 2 H2O <=> HCO3- + 2 Ammonia (R13420, EC 3.5.1.5). Catalysed by urease subunit alpha: ureC1 (MPNTM1_02206), ureC (MPNTM1_03865); urease subunit beta: ureB (MPNTM1_03864); urease subunit gamma: ureA (MPNTM1_03863); urease subunit gamma/beta: ureAB (MPNTM1_02207).
* Ammonia <=> L-Glutamine. ATP + L-Glutamate + Ammonia <=> ADP + Orthophosphate + L-Glutamine (R00253, EC 6.3.1.2). Catalysed by glutamine synthetase: MPNTM1_00781, glnT (MPNTM1_01745), glnA_3 (MPNTM1_03907).
* Acrylic acid <=> Acrylamide. Acrylic acid + Ammonia <=> Acrylamide + H2O (R05551, EC 3.5.1.4). Catalysed by amidase: amiD_1 (MPNTM1_03544).
* Acrylamide <=> Acrylonitrile. Acrylamide <=> Acrylonitrile + H2O (R05379, EC 4.2.1.84). Catalysed by nitrile hydratase subunit alpha: nthA (MPNTM1_01434).
* 3'-Phosphoadenylyl sulfate <=> Adenylyl sulfate. 3'-Phosphoadenylyl sulfate + H2O <=> Adenylyl sulfate + Orthophosphate (R00508, EC 3.1.3.7). Catalysed by bifunctional oligoribonuclease and PAP phosphatase NrnA: MPNTM1_04717.
* O-Succinyl-L-homoserine + Hydrogen sulfide <=> L-Homocysteine + Succinate (R01288, EC 2.5.1.-). Catalysed by O-succinylhomoserine sulfhydrylase: metZ (MPNTM1_00711).
* 3-Oxoadipate <=> 3-Oxoadipyl-CoA. Succinyl-CoA + 3-Oxoadipate <=> Succinate + 3-Oxoadipyl-CoA (R02990, EC 2.8.3.6). Catalysed by 3-oxoadipate CoA-transferase, beta subunit: catJ (MPNTM1_05391).
* D-Glucose 1-phosphate <=> UDP-glucose. UTP + D-Glucose 1-phosphate <=> Diphosphate + UDP-glucose (R00289, EC 2.7.7.9). Catalysed by UTP--glucose-1-phosphate uridylyltransferase: galU (MPNTM1_02433).
* O-Phospho-L-serine <=> L-Serine. O-Phospho-L-serine + H2O <=> L-Serine + Orthophosphate (R00582, EC 3.1.3.3). Catalysed by phosphoserine phosphatase: serB (MPNTM1_04973).
* Ethanol <=> Acetaldehyde. Ethanol + NADP+ <=> Acetaldehyde + NADPH + H+ (R00746, EC 1.1.1.2). Catalysed by alcohol dehydrogenase (NADP+): adhC2 (MPNTM1_04976).
* D-Fructose 1-phosphate <=> Glycerone phosphate. D-Fructose 1-phosphate <=> Glycerone phosphate + D-Glyceraldehyde (R02568, EC 4.1.2.13). Catalysed by fructose-bisphosphate aldolase, class II: fbaA.
* D-Glucose 1-phosphate <=> alpha-D-Glucose 6-phosphate (R00959, EC 5.4.2.2). Catalysed by phosphoglucomutase: pgm (MPNTM1_05129).
* Butanal <=> Butanoyl-CoA. Butanal + CoA + NAD+ <=> Butanoyl-CoA + NADH + H+ (R01172, EC 1.2.1.10). Catalysed by acetaldehyde dehydrogenase: mhpF.
* myo-Inositol <=> 2,4,6/3,5-Pentahydroxycyclohexanone. myo-Inositol + NAD+ <=> 2,4,6/3,5-Pentahydroxycyclohexanone + NADH + H+ (R01183, EC 1.1.1.18). Catalysed by myo-inositol 2-dehydrogenase / D-chiro-inositol 1-dehydrogenase: iolG_1 (MPNTM1_00863), iolG_2 (MPNTM1_03167), MPNTM1_03184.
* Benzoyl phosphate <=> Benzoate. Benzoyl phosphate + H2O <=> Benzoate + Orthophosphate (R01421, EC 3.6.1.7). Catalysed by acylphosphatase: acyP (MPNTM1_04870).
* Delta4-Dafachronic acid <=> (25S)-3-Oxocholest-4-en-26-oyl-CoA. ATP + Delta4-Dafachronic acid + CoA <=> AMP + Diphosphate + (25S)-3-Oxocholest-4-en-26-oyl-CoA (R10770, EC 6.2.1.42). Catalysed by 3-oxocholest-4-en-26-oate---CoA ligase: MPNTM1_05034.
* (25R)-3-Oxocholest-4-en-26-oate <=> (25R)-3-Oxocholest-4-en-26-oyl-CoA. (25R)-3-Oxocholest-4-en-26-oate + ATP + CoA <=> (25R)-3-Oxocholest-4-en-26-oyl-CoA + AMP + Diphosphate (R13461, EC 6.2.1.42). Catalysed by 3-oxocholest-4-en-26-oate---CoA ligase: MPNTM1_05034.
* Pyridoxamine <=> Pyridoxal. Pyridoxamine + H2O + Oxygen <=> Pyridoxal + Ammonia + Hydrogen peroxide (R01710, EC 1.4.3.5). Catalysed by pyridoxamine 5'-phosphate oxidase: pdxH (MPNTM1_02250).
* Pyridoxine <=> Pyridoxal. Pyridoxine + Oxygen <=> Pyridoxal + Hydrogen peroxide (R01711, EC 1.4.3.5). Catalysed by pyridoxamine 5'-phosphate oxidase: pdxH.
* L-Homoserine <=> O-Phospho-L-homoserine. ATP + L-Homoserine <=> ADP + O-Phospho-L-homoserine (R01771, EC 2.7.1.39). Catalysed by homoserine kinase: thrB (MPNTM1_02866).
* O-Phospho-L-homoserine <=> L-Threonine. O-Phospho-L-homoserine + H2O <=> L-Threonine + Orthophosphate (R01466, EC 4.2.3.1). Catalysed by threonine synthase: thrC (MPNTM1_02865).
* L-Threonine <=> Glycine. L-Threonine <=> Glycine + Acetaldehyde (R00751, EC 4.1.2.48). Catalysed by threonine aldolase: ltaE (MPNTM1_00334).
* L-Homoserine <=> O-Succinyl-L-homoserine. Succinyl-CoA + L-Homoserine <=> CoA + O-Succinyl-L-homoserine (R01777, EC 2.3.1.46). Catalysed by homoserine O-acetyltransferase/O-succinyltransferase: MPNTM1_04059.
* Androsta-1,4-diene-3,17-dione <=> 9alpha-Hydroxyandrosta-1,4-diene-3,17-dione. Androsta-1,4-diene-3,17-dione + 2 Reduced ferredoxin + 2 H+ + Oxygen <=> 9alpha-Hydroxyandrosta-1,4-diene-3,17-dione + 2 Oxidized ferredoxin + H2O (R09860, EC 1.14.15.30). Catalysed by 3-ketosteroid 9alpha-monooxygenase subunit B: kshB_1 (MPNTM1_01919).
* (S)-Lactate <=> Pyruvate. (S)-Lactate + NAD+ <=> Pyruvate + NADH + H+ (R00703, EC 1.1.1.27). Catalysed by L-lactate dehydrogenase: ldh (MPNTM1_00810).
* N-Succinyl-LL-2,6-diaminoheptanedioate <=> LL-2,6-Diaminoheptanedioate. N-Succinyl-LL-2,6-diaminoheptanedioate + H2O <=> Succinate + LL-2,6-Diaminoheptanedioate (R02734, EC 3.5.1.18). Catalysed by succinyl-diaminopimelate desuccinylase: dapE_1 (MPNTM1_02736).
* LL-2,6-Diaminoheptanedioate <=> meso-2,6-Diaminoheptanedioate (R02735, EC 5.1.1.7). Catalysed by diaminopimelate epimerase: dapF (MPNTM1_04634).
* meso-2,6-Diaminoheptanedioate <=> L-Lysine. meso-2,6-Diaminoheptanedioate <=> L-Lysine + CO2 (R00451, EC 4.1.1.20). Catalysed by diaminopimelate decarboxylase: lysA (MPNTM1_02863).
* 2-Carboxy-2,5-dihydro-5-oxofuran-2-acetate <=> 3-Carboxy-cis,cis-muconate (R03307, EC 5.5.1.2). Catalysed by 3-carboxy-cis,cis-muconate cycloisomerase: pcaB (MPNTM1_05394).
* (2E)-5-Methylhexa-2,4-dienoyl-CoA <=> 3-Hydroxy-5-methylhex-4-enoyl-CoA. (2E)-5-Methylhexa-2,4-dienoyl-CoA + H2O <=> 3-Hydroxy-5-methylhex-4-enoyl-CoA (R08093, EC 4.2.1.17). Catalysed by enoyl-CoA hydratase: MPNTM1_04967.
* O-Phospho-L-serine <=> 3-Phosphonooxypyruvate. O-Phospho-L-serine + 2-Oxoglutarate <=> 3-Phosphonooxypyruvate + L-Glutamate (R04173, EC 2.6.1.52). Catalysed by phosphoserine aminotransferase: serC (MPNTM1_02242).
* 2,3,4,5-Tetrahydrodipicolinate <=> (2S,4S)-4-Hydroxy-2,3,4,5-tetrahydrodipicolinate. 2,3,4,5-Tetrahydrodipicolinate + NAD+ + H2O <=> (2S,4S)-4-Hydroxy-2,3,4,5-tetrahydrodipicolinate + NADH + H+ (R04198, EC 1.17.1.8). Catalysed by 4-hydroxy-tetrahydrodipicolinate reductase: dapB_7 (MPNTM1_03359), dapB_10 (MPNTM1_04695).
* 2,3,4,5-Tetrahydrodipicolinate <=> (2S,4S)-4-Hydroxy-2,3,4,5-tetrahydrodipicolinate. 2,3,4,5-Tetrahydrodipicolinate + NADP+ + H2O <=> (2S,4S)-4-Hydroxy-2,3,4,5-tetrahydrodipicolinate + NADPH + H+ (R04199, EC 1.17.1.8). Catalysed by 4-hydroxy-tetrahydrodipicolinate reductase: dapB_7, dapB_10.
* Protoanemonin <=> cis-Acetylacrylate. Protoanemonin + H2O <=> cis-Acetylacrylate (R05510, EC 3.1.1.45). Catalysed by carboxymethylenebutenolidase: MPNTM1_03914, MPNTM1_04691.
* 2,3,4,5-Tetrahydrodipicolinate <=> N-Succinyl-2-L-amino-6-oxoheptanedioate. Succinyl-CoA + 2,3,4,5-Tetrahydrodipicolinate + H2O <=> CoA + N-Succinyl-2-L-amino-6-oxoheptanedioate (R04365, EC 2.3.1.117). Catalysed by 2,3,4,5-tetrahydropyridine-2,6-dicarboxylate N-succinyltransferase: dapD (MPNTM1_02735).
* N-Succinyl-LL-2,6-diaminoheptanedioate <=> N-Succinyl-2-L-amino-6-oxoheptanedioate. N-Succinyl-LL-2,6-diaminoheptanedioate + 2-Oxoglutarate <=> N-Succinyl-2-L-amino-6-oxoheptanedioate + L-Glutamate (R04475, EC 2.6.1.17). Catalysed by acetylornithine/N-succinyldiaminopimelate aminotransferase: argD (MPNTM1_03664).
* cis-4-Carboxymethylenebut-2-en-4-olide <=> 2-Maleylacetate. cis-4-Carboxymethylenebut-2-en-4-olide + H2O <=> 2-Maleylacetate (R03893, EC 3.1.1.45). Catalysed by carboxymethylenebutenolidase: MPNTM1_03914, MPNTM1_04691.
* 1,2-Dichloroethane <=> 2-Chloroethanol. 1,2-Dichloroethane + H2O <=> 2-Chloroethanol + Hydrochloric acid (R05284, EC 3.8.1.5). Catalysed by haloalkane dehalogenase: dhaA (MPNTM1_04687).
* Chloroacetaldehyde <=> Chloroacetic acid. Chloroacetaldehyde + NAD+ + H2O <=> Chloroacetic acid + NADH + H+ (R05286, EC 1.2.1.3). Catalysed by aldehyde dehydrogenase (NAD+): MPNTM1_05113, MPNTM1_05349.
* Chloroacetic acid <=> Glycolate. Chloroacetic acid + H2O <=> Glycolate + Hydrochloric acid (R05287, EC 3.8.1.2). Catalysed by 2-haloacid dehalogenase: dehII (MPNTM1_00377), MPNTM1_01157.
* trans-1,3-Dichloropropene <=> trans-3-Chloro-2-propene-1-ol. trans-1,3-Dichloropropene + H2O <=> trans-3-Chloro-2-propene-1-ol + Hydrochloric acid (R05367, EC 3.8.1.5). Catalysed by haloalkane dehalogenase: dhaA.
* trans-3-Chloroallyl aldehyde <=> trans-3-Chloroacrylic acid. trans-3-Chloroallyl aldehyde + H2O <=> trans-3-Chloroacrylic acid + 2 H+ (R05237, EC 1.2.1.3). Catalysed by aldehyde dehydrogenase (NAD+): MPNTM1_05113, MPNTM1_05349.
* cis-1,3-Dichloropropene <=> cis-3-Chloro-2-propene-1-ol. cis-1,3-Dichloropropene + H2O <=> cis-3-Chloro-2-propene-1-ol + Hydrochloric acid (R05368, EC 3.8.1.5). Catalysed by haloalkane dehalogenase: dhaA.
* cis-3-Chloroallyl aldehyde <=> cis-3-Chloroacrylic acid. cis-3-Chloroallyl aldehyde + H2O <=> cis-3-Chloroacrylic acid + 2 H+ (R05238, EC 1.2.1.3). Catalysed by aldehyde dehydrogenase (NAD+): MPNTM1_05113, MPNTM1_05349.
* 1,3,4,6-Tetrachloro-1,4-cyclohexadiene <=> 2,4,5-Trichloro-2,5-cyclohexadiene-1-ol. 1,3,4,6-Tetrachloro-1,4-cyclohexadiene + H2O <=> 2,4,5-Trichloro-2,5-cyclohexadiene-1-ol + Hydrochloric acid (R05369, EC 3.8.1.5). Catalysed by haloalkane dehalogenase: dhaA.
* 2,4,5-Trichloro-2,5-cyclohexadiene-1-ol <=> 2,5-Dichloro-2,5-cyclohexadiene-1,4-diol. 2,4,5-Trichloro-2,5-cyclohexadiene-1-ol + H2O <=> 2,5-Dichloro-2,5-cyclohexadiene-1,4-diol + Hydrochloric acid (R05370, EC 3.8.1.5). Catalysed by haloalkane dehalogenase: dhaA.
* Hydroxylaminobenzene <=> 2-Aminophenol. 2-Aminophenol <=> Hydroxylaminobenzene (R05383, EC 5.4.4.1). Catalysed by (hydroxyamino)benzene mutase: habA (MPNTM1_02638).
* 3-(3-Hydroxyphenyl)propanoic acid <=> 3-(2,3-Dihydroxyphenyl)propanoate. 3-(3-Hydroxyphenyl)propanoic acid + Oxygen + NADH + H+ <=> 3-(2,3-Dihydroxyphenyl)propanoate + H2O + NAD+ (R06786, EC 1.14.13.127). Catalysed by 3-(3-hydroxy-phenyl)propionate hydroxylase: mhpA_1, mhpA_2.
* Phenylpropanoate <=> cis-3-(Carboxy-ethyl)-3,5-cyclo-hexadiene-1,2-diol. Phenylpropanoate + Oxygen + NADH + H+ <=> cis-3-(Carboxy-ethyl)-3,5-cyclo-hexadiene-1,2-diol + NAD+ (R06782, EC 1.14.12.19). Catalysed by 3-phenylpropionate/trans-cinnamate dioxygenase ferredoxin reductase component: MPNTM1_00173.
* 4-Chlorocatechol <=> 3-Chloro-cis,cis-muconate. 4-Chlorocatechol + Oxygen <=> 3-Chloro-cis,cis-muconate (R04258, EC 1.13.11.1). Catalysed by catechol 1,2-dioxygenase: catA.
* cis-2-Chloro-4-carboxymethylenebut-2-en-1,4-olide <=> 2-Chloromaleylacetate. cis-2-Chloro-4-carboxymethylenebut-2-en-1,4-olide + H2O <=> 2-Chloromaleylacetate (R05511, EC 3.1.1.45). Catalysed by carboxymethylenebutenolidase: MPNTM1_03914, MPNTM1_04691.
* trans-4-Carboxymethylenebut-2-en-4-olide <=> 2-Maleylacetate. trans-4-Carboxymethylenebut-2-en-4-olide + H2O <=> 2-Maleylacetate (R06838, EC 3.1.1.45). Catalysed by carboxymethylenebutenolidase: MPNTM1_03914, MPNTM1_04691.
* 2,5-Dichloro-carboxymethylenebut-2-en-4-olide <=> 2,5-Dichloro-4-oxohex-2-enedioate. 2,5-Dichloro-carboxymethylenebut-2-en-4-olide + H2O <=> 2,5-Dichloro-4-oxohex-2-enedioate (R06835, EC 3.1.1.45). Catalysed by carboxymethylenebutenolidase: MPNTM1_03914, MPNTM1_04691.
* Phenylacetonitrile <=> 2-Phenylacetamide. Phenylacetonitrile + H2O <=> 2-Phenylacetamide (R07854, EC 4.2.1.84). Catalysed by nitrile hydratase subunit alpha: nthA.
* 2-Phenylacetamide <=> Phenylacetic acid. 2-Phenylacetamide + H2O <=> Phenylacetic acid + Ammonia (R02540, EC 3.5.1.4). Catalysed by amidase: amiD_1.
* beta-1,2,3,4,5,6-Hexachlorocyclohexane <=> beta-2,3,4,5,6-Pentachlorocyclohexanol. beta-1,2,3,4,5,6-Hexachlorocyclohexane + H2O <=> beta-2,3,4,5,6-Pentachlorocyclohexanol + Hydrochloric acid (R07669, EC 3.8.1.5). Catalysed by haloalkane dehalogenase: dhaA.
* beta-2,3,4,5,6-Pentachlorocyclohexanol <=> beta-2,3,5,6-Tetrachloro-1,4-cyclohexanediol. beta-2,3,4,5,6-Pentachlorocyclohexanol + H2O <=> beta-2,3,5,6-Tetrachloro-1,4-cyclohexanediol + Hydrochloric acid (R07670, EC 3.8.1.5). Catalysed by haloalkane dehalogenase: dhaA.
* Bromoxynil <=> 3,5-Dibromo-4-hydroxybenzamide. Bromoxynil + H2O <=> 3,5-Dibromo-4-hydroxybenzamide (R07780, EC 4.2.1.84). Catalysed by nitrile hydratase subunit alpha: nthA.
* Thiobenzamide <=> Thiobenzamide S-oxide. Thiobenzamide + Oxygen + NADPH + H+ <=> Thiobenzamide S-oxide + NADP+ + H2O (R07836, EC 1.14.13.-). Catalysed by monooxygenase: ethA (MPNTM1_01566).
* Thiobenzamide S-oxide <=> Thiobenzamide S,S-dioxide. Thiobenzamide S-oxide + NADPH + H+ + Oxygen <=> Thiobenzamide S,S-dioxide + NADP+ + H2O (R07837, EC 1.14.13.-). Catalysed by monooxygenase: ethA.
* Benzonitrile <=> Benzamide. Benzonitrile + H2O <=> Benzamide (R05596, EC 4.2.1.84). Catalysed by nitrile hydratase subunit alpha: nthA.
* Benzamide <=> Benzoate. Benzamide + H2O <=> Benzoate + Ammonia (R05590, EC 3.5.1.4). Catalysed by amidase: amiD_1.
* 2,4-Diamino-6-nitrotoluene <=> 2,4-Diamino-6-hydroxylaminotoluene (R08034, EC 1.12.99.6). Catalysed by hydrogenase small subunit: MPNTM1_04653.
* 3-Fluorocatechol <=> 2-Fluoro-cis,cis-muconate. 3-Fluorocatechol + Oxygen <=> 2-Fluoro-cis,cis-muconate (R08114, EC 1.13.11.1). Catalysed by catechol 1,2-dioxygenase: catA.
* 5-Fluoromuconolactone <=> 2-Maleylacetate. 5-Fluoromuconolactone + H2O <=> 2-Maleylacetate + Hydrofluoric acid (R08120, EC 3.1.1.45). Catalysed by carboxymethylenebutenolidase: MPNTM1_03914, MPNTM1_04691.
* 4-Fluorocatechol <=> 3-Fluoro-cis,cis-muconate. 4-Fluorocatechol + Oxygen <=> 3-Fluoro-cis,cis-muconate (R08115, EC 1.13.11.1). Catalysed by catechol 1,2-dioxygenase: catA.
* 4-Fluoromuconolactone <=> 2-Maleylacetate. 4-Fluoromuconolactone + H2O <=> 2-Maleylacetate + Hydrofluoric acid (R08121, EC 3.1.1.45). Catalysed by carboxymethylenebutenolidase: MPNTM1_03914, MPNTM1_04691.
* Tetrachlorocatechol <=> Tetrachloro-cis,cis-muconate. Tetrachlorocatechol + Oxygen <=> Tetrachloro-cis,cis-muconate (R09134, EC 1.13.11.1). Catalysed by catechol 1,2-dioxygenase: catA.
* 2,3,5-Trichlorodienelactone <=> 2,3,5-Trichloromaleylacetate. 2,3,5-Trichlorodienelactone + H2O <=> 2,3,5-Trichloromaleylacetate (R09136, EC 3.1.1.45). Catalysed by carboxymethylenebutenolidase: MPNTM1_03914, MPNTM1_04691.
* 3-Chloro-2-methyldienelactone <=> 3-Chloro-2-methylmaleylacetate. 3-Chloro-2-methyldienelactone + H2O <=> 3-Chloro-2-methylmaleylacetate (R09220, EC 3.1.1.45). Catalysed by carboxymethylenebutenolidase: MPNTM1_03914, MPNTM1_04691.
* 2-Chloro-5-methyl-cis-dienelactone <=> 2-Chloro-5-methylmaleylacetate. 2-Chloro-5-methyl-cis-dienelactone + H2O <=> 2-Chloro-5-methylmaleylacetate (R09222, EC 3.1.1.45). Catalysed by carboxymethylenebutenolidase: MPNTM1_03914, MPNTM1_04691.
* 1D-chiro-Inositol <=> 1-Keto-D-chiro-inositol. 1D-chiro-Inositol + NAD+ <=> 1-Keto-D-chiro-inositol + NADH + H+ (R09951, EC 1.1.1.369). Catalysed by myo-inositol 2-dehydrogenase / D-chiro-inositol 1-dehydrogenase: iolG_1, iolG_2, MPNTM1_03184.

## Modules complete in this genome
* Pentose phosphate pathway, oxidative phase, glucose-6P => ribulose-5P (M00006)
* Pentose phosphate pathway, non-oxidative phase, fructose-6P => ribose-5P (M00007)
* Assimilatory sulfate reduction, sulfate => H2S (M00176)
* Trans-cinnamate degradation, trans-cinnamate => acetyl-CoA (M00545)
* Dissimilatory nitrate reduction, nitrate => ammonia (M00530)
* Phosphate acetyltransferase-acetate kinase pathway, acetyl-CoA => acetate (M00579)
* CAM (Crassulacean acid metabolism), dark (M00168)
